Limonene and pinene degradation in Dickeya parazeae Ech586
Subsystem of Dickeya_0 (cgj-tang/MAMBO_MCMC_run), a genome-scale metabolic model of Dickeya parazeae Ech586. It holds 3 reactions and 2 genes.
The model file names no subsystems; reactions are grouped by the subsystem or pathway that their identifiers have in BiGG, VMH, KEGG or MetaCyc, so a group may be only a fragment of its pathway.

- H2O + NAD + trans-2-Methyl-5-isopropylhexa-2,5-dienal ⇌ NADH + 2 H+ + trans-2-Methyl-5-isopropylhexa-2,5-dienoic acid in the cytosol_0. trans-2-Methyl-5-isopropylhexa-2,5-dienal dehydrogenase (EC 1.2.1.-), encoded by fig|590409.4.peg.3885.
- H2O + NAD + cis-2-Methyl-5-isopropylhexa-2,5-dienal ⇌ NADH + 2 H+ + cis-2-Methyl-5-isopropylhexa-2,5-dienoic acid in the cytosol_0. cis-2-Methyl-5-isopropylhexa-2,5-dienal dehydrogenase (EC 1.2.1.-), encoded by fig|590409.4.peg.3885.
- H2O + 3-Isopropylbut-3-enoyl-CoA ⇌ CoA + 2 H+ + 3-Isopropylbut-3-enoic acid in the cytosol_0. 3-Isopropylbut-3-enoyl-CoA thioesterase (EC 3.1.2.-), encoded by fig|590409.4.peg.2368.